bin13_IDBA_re-assembly_contigs.fa_assembly.RAST.mdl (vicru93/Community-scale-metabolic-modelling-in-AD): Peptidoglycan biosynthesis
Organism: an organism or community that the file does not name
8 reactions and 11 genes.
The model file names no subsystems; reactions are grouped by the subsystem or pathway that their identifiers have in BiGG, VMH, KEGG or MetaCyc, so a group may be only a fragment of its pathway.

1. UDP-N-acetylmuramoyl-L-alanyl-D-glutamyl-L-lysine:alanyl-D-alanine, EC 6.3.2.10
   ATP + Ala-Ala + UDP-N-acetylmuramoyl-L-alanyl-gamma-D-glutamyl-L-lysine → ADP + Phosphate + H+ + UDPMurAc(oyl-L-Ala-D-gamma-Glu-L-Lys-D-Ala-D-Ala)  (cytosol)
   Genes: bin13_IDBA_re-assembly_contigs.fa_assembly.RAST.CDS.407 and bin13_IDBA_re-assembly_contigs.fa_assembly.RAST.CDS.637 and bin13_IDBA_re-assembly_contigs.fa_assembly.RAST.CDS.407_mRNA

2. UDPMurAc(oyl-L-Ala-D-gamma-Glu-L-Lys-D-Ala-D-Ala):undecaprenyl-phosphate phospho-N-acetylmuramoyl-pentapeptide-transferase, EC 2.7.8.13
   Undecaprenylphosphate + UDPMurAc(oyl-L-Ala-D-gamma-Glu-L-Lys-D-Ala-D-Ala) ⇌ UMP + MurAc(oyl-L-Ala-D-gamma-Glu-L-Lys-D-Ala-D-Ala)-diphospho- undecaprenol  (cytosol)
   Genes: bin13_IDBA_re-assembly_contigs.fa_assembly.RAST.CDS.602 and bin13_IDBA_re-assembly_contigs.fa_assembly.RAST.CDS.602_mRNA

3. UDP-N-acetylmuramoyl-L-alanyl-gamma-D-glutamyl-meso-2,6-diaminopimeloyl-D-alanyl-D-alanine:undecaprenyl-phosphate phospho-N-acetylmuramoyl-pentapeptide-transferase, EC 2.7.8.13
   Undecaprenylphosphate + UDP-N-acetylmuramoyl-L-alanyl-D-glutamyl-6-carboxy-L-lysyl-D-alanyl- D-alanine ⇌ UMP + Undecaprenyl-diphospho-N-acetylmuramoyl-L-alanyl-D-glutamyl-meso-2-6-diaminopimeloyl-D-alanyl-D-alanine  (cytosol)
   Genes: bin13_IDBA_re-assembly_contigs.fa_assembly.RAST.CDS.602 and bin13_IDBA_re-assembly_contigs.fa_assembly.RAST.CDS.602_mRNA

4. UDP-N-acetyl-D-glucosamine:undecaprenyl-diphospho-N-acetylmuramoyl-L-alanyl-gamma-D-glutamyl-meso-2,6-diaminopimeloyl-D-alanyl-D-alanine 4-beta-N-acetylglucosaminlytransferase, EC 2.4.1.227
   UDP-N-acetylglucosamine + Undecaprenyl-diphospho-N-acetylmuramoyl-L-alanyl-D-glutamyl-meso-2-6-diaminopimeloyl-D-alanyl-D-alanine ⇌ UDP + Undecaprenyl-diphospho-N-acetylmuramoyl--N-acetylglucosamine-L-ala-D-glu-meso-2-6-diaminopimeloyl-D-ala-D-ala  (cytosol)
   Genes: bin13_IDBA_re-assembly_contigs.fa_assembly.RAST.CDS.605 and bin13_IDBA_re-assembly_contigs.fa_assembly.RAST.CDS.605_mRNA

5. Undecaprenyl-diphospho-N-acetylmuramoyl-(N-acetylglucosamine)-, EC 6.3.1.2
   ATP + NH3 + Undecaprenyl-diphospho-N-acetylmuramoyl--N-acetylglucosamine-L-ala-D-glu-meso-2-6-diaminopimeloyl-D-ala-D-ala → ADP + Phosphate + H+ + Undecaprenyl-diphospho-N-acetylmuramoyl-(N-acetylglucosamine)-L-alanyl-D-glutaminyl-meso-2,6-diaminopimeloyl-D-alanyl-D-alanine  (cytosol)
   Genes: bin13_IDBA_re-assembly_contigs.fa_assembly.RAST.CDS.1002 and bin13_IDBA_re-assembly_contigs.fa_assembly.RAST.CDS.1002_mRNA

6. UDP-N-acetyl-D-glucosamine:N-acetyl-alpha-D-muramyl(oyl-L-Ala-gamma-D-Glu-L-Lys-D-Ala-D-Ala)-diphosphoundecaprenol 4-beta-N-acetylglucosaminlytransferase, EC 2.4.1.227
   UDP-N-acetylglucosamine + MurAc(oyl-L-Ala-D-gamma-Glu-L-Lys-D-Ala-D-Ala)-diphospho- undecaprenol ⇌ UDP + Undecaprenyl-diphospho-N-acetylmuramoyl-(N-acetylglucosamine)-L-alanyl-gamma-D-glutamyl-L-lysyl-D-alanyl-D-alanine  (cytosol)
   Genes: bin13_IDBA_re-assembly_contigs.fa_assembly.RAST.CDS.605 and bin13_IDBA_re-assembly_contigs.fa_assembly.RAST.CDS.605_mRNA

7. Undecaprenyl-diphospho-N-acetylmuramoyl-(N-acetylglucosamine)-L-alanyl-gamma-D-glutamyl-L-lysyl-D-alanyl-D-alanine:ammonia ligase (ADP-forming), EC 6.3.5.-
   ATP + NH3 + Undecaprenyl-diphospho-N-acetylmuramoyl-(N-acetylglucosamine)-L-alanyl-gamma-D-glutamyl-L-lysyl-D-alanyl-D-alanine → ADP + Phosphate + H+ + Undecaprenyl-diphospho-N-acetylmuramoyl-(N-acetylglucosamine)-L-alanyl-D-isoglutaminyl-L-lysyl-D-alanyl-D-alanine  (cytosol)
   Genes: bin13_IDBA_re-assembly_contigs.fa_assembly.RAST.CDS.1002 and bin13_IDBA_re-assembly_contigs.fa_assembly.RAST.CDS.1002_mRNA

8. Undecaprenyl-diphosphate phosphohydrolase, EC 3.6.1.27
   H2O + Bactoprenyl diphosphate → Phosphate + 2 H+ + Undecaprenylphosphate  (cytosol)
   Genes: bin13_IDBA_re-assembly_contigs.fa_assembly.RAST.CDS.345_mRNA and bin13_IDBA_re-assembly_contigs.fa_assembly.RAST.CDS.345

Genes: bin13_IDBA_re-assembly_contigs.fa_assembly.RAST.CDS.605, bin13_IDBA_re-assembly_contigs.fa_assembly.RAST.CDS.605_mRNA, bin13_IDBA_re-assembly_contigs.fa_assembly.RAST.CDS.602, bin13_IDBA_re-assembly_contigs.fa_assembly.RAST.CDS.602_mRNA, bin13_IDBA_re-assembly_contigs.fa_assembly.RAST.CDS.1002, bin13_IDBA_re-assembly_contigs.fa_assembly.RAST.CDS.1002_mRNA, bin13_IDBA_re-assembly_contigs.fa_assembly.RAST.CDS.407, bin13_IDBA_re-assembly_contigs.fa_assembly.RAST.CDS.637, bin13_IDBA_re-assembly_contigs.fa_assembly.RAST.CDS.407_mRNA, bin13_IDBA_re-assembly_contigs.fa_assembly.RAST.CDS.345_mRNA, bin13_IDBA_re-assembly_contigs.fa_assembly.RAST.CDS.345